A KEGG organism pathway
Organism: Rhodococcus sp. WB1 (Prokaryotes > Bacteria > Actinomycetota > Rhodococcus)
Projected from a reference pathway through KEGG orthologs, so not all of it need apply to this organism.

Reactions:
Ubiquinone + NADH + H+ => Ubiquinol + NAD+. Ubiquinone + NADH + H+ + 4 H+ <=> Ubiquinol + NAD+ + 4 H+ (R11945, EC 7.1.1.2). Catalysed by NADH-quinone oxidoreductase subunit B: A4U64_10240.

Other genes on the map:
A4U64_10235: NADH-quinone oxidoreductase subunit
A4U64_10245: NADH-quinone oxidoreductase subunit

The pathway described above: Oxidative phosphorylation - Rhodococcus sp. WB1
KEGG pathway rhow00190
Class: Metabolism > Energy metabolism

Modules complete in this genome:
NADH:quinone oxidoreductase, prokaryotes (M00144)
Succinate dehydrogenase, prokaryotes (M00149)
Cytochrome c oxidase, prokaryotes (M00155)
F-type ATPase, prokaryotes and chloroplasts (M00157)
